Mannan Metabolism in an organism or community that the file does not name
Subsystem of NP_bin_29_pep (JianfengLiu1/Biohydrogen_GEMs_iMeta), a genome-scale metabolic model of an organism or community that the file does not name. It holds 3 reactions.
The model file names no subsystems; reactions are grouped by the subsystem or pathway that their identifiers have in BiGG, VMH, KEGG or MetaCyc, so a group may be only a fragment of its pathway.

- H2O + Mannotetraose → D-Mannose + Mannotriose (beta-1,4) in the cytosol. Mannase, no gene assigned. MetaNetX MNXR101388.
- H2O + Mannotriose (beta-1,4) → D-Mannose + Mannobiose (beta-1,4) in the cytosol. Mannase, no gene assigned. MetaNetX MNXR101387.
- H2O + Mannobiose (beta-1,4) → 2 D-Mannose in the cytosol. Mannase, no gene assigned. MetaNetX MNXR101386.